Exchange and demand reactions in Neisseria weaveri
Subsystem of 28091.9 (emmamglass/PATHGENN), a genome-scale metabolic model of Neisseria weaveri. It holds 48 reactions.

Boundary reactions, extracellular, both ways: Cl-; Nicotinamide; Deoxyguanosine; L-Valine; Oxaloacetate; Mg; Pyridoxol; Co2+; BIOT; L-Tryptophan; Fe2+; PAN; L-Asparagine; Thyminose; L-Proline; Mn2+; L-Leucine; Citrulline; Ca2+; Citrate; Na+; L-Methionine; K+; Thiamin; L-Tyrosine; Adenosine; Phosphate; L-Phenylalanine; L-Histidine; Tetrathionate; Riboflavin; L-Alanine; H+; H2O; Ubiquinol-8; Nitrite; L-Arginine; L-Aspartate; L-Cysteine; L-Glutamine; L-Glutamate; Glycine; L-Isoleucine; L-Lysine; L-Serine; L-Threonine; D-Glucose.
Boundary reactions, cytosol, leaves the system: Biomass.